One subsystem of Gut microbiome atlas model msp_0598, a genome-scale metabolic model of Prevotella sp. CAG:1092 (metagenomic species pangenome msp_0598): 5 reactions.
The model file names no subsystems; reactions are grouped by the subsystem or pathway that their identifiers have in BiGG, VMH, KEGG or MetaCyc, so a group may be only a fragment of its pathway.

1. gamma-Amino-gamma-cyanobutanoate aminohydrolase, EC 3.5.5.1
   NH3 + L-Glutamate => 2 H2O + H+ + 4-Amino-4-cyanobutanoic acid  (cytosol)

2. amygdalin beta-glucosidase, EC 3.2.1.117
   H2O + (R)-Amygdalin => D-Glucose + (R)-Prunasin  (cytosol)

3. (R)-Prunasin beta-D-glucohydrolase, EC 3.2.1.118
   H2O + (R)-Prunasin => D-Glucose + Mandelonitrile  (cytosol)

4. alpha-Aminopropiononitrile aminohydrolase, EC 3.5.5.1
   NH3 + Alanine => 2 H2O + H+ + alpha-Aminopropiononitrile  (cytosol)

5. nitrilase, EC 3.5.5.1
   NH3 + L-Alanine => 2 H2O + H+ + alpha-Aminopropiononitrile  (cytosol)

Subsystem: Cyanoamino acid metabolism